Cardiolipin Biosynthesis CL(18:4(6Z,9Z,12Z,15Z)/20:5(5Z,8Z,11Z,14Z,17Z)/14:0/18:4(6Z,9Z,12Z,15Z)) (SMP0660823)

Organism: Rattus norvegicus
Category: Metabolite Pathway / Metabolic

Summary:
Cardiolipin (CL) is an important component of the inner mitochondrial membrane where it constitutes about 20% of the total lipid composition. It is essential for the optimal function of numerous enzymes that are involved in mitochondrial energy metabolism (Wikipedia). Cardiolipin biosynthesis occurs mainly in the mitochondria, but there also exists an alternative synthesis route for CDP-diacylglycerol that takes place in the endoplasmic reticulum. This second route may supplement this pathway. All membrane-localized enzymes are coloured dark green in the image. First, dihydroxyacetone phosphate (or glycerone phosphate) from glycolysis is used by the cytosolic enzyme glycerol-3-phosphate dehydrogenase [NAD(+)] to synthesize sn-glycerol 3-phosphate. Second, the mitochondrial outer membrane enzyme glycerol-3-phosphate acyltransferase esterifies an acyl-group to the sn-1 position of sn-glycerol 3-phosphate to form 1-acyl-sn-glycerol 3-phosphate (lysophosphatidic acid or LPA). Third, the enzyme 1-acyl-sn-glycerol-3-phosphate acyltransferase converts LPA into phosphatidic acid (PA or 1,2-diacyl-sn-glycerol 3-phosphate) by esterifying an acyl-group to the sn-2 position of the glycerol backbone. PA is then transferred to the inner mitochondrial membrane to continue cardiolipin synthesis. Fourth, magnesium-dependent phosphatidate cytidylyltransferase catalyzes the conversion of PA into CDP-diacylglycerol. Fifth, CDP-diacylglycerol--glycerol-3-phosphate 3-phosphatidyltransferase synthesizes phosphatidylglycerophosphate (PGP). Sixth, phosphatidylglycerophosphatase and protein-tyrosine phosphatase dephosphorylates PGP to form phosphatidylglycerol (PG). Last, cardiolipin synthase catalyzes the synthesis of cardiolipin by transferring a phosphatidyl group from a second CDP-diacylglycerol to PG. It requires a divalent metal cation cofactor.

References:
PMID 15057822, PMID 22673903, PMID 15489334, PMID 15632090